Pyruvate metabolism in an organism or community that the file does not name
Subsystem of 1018_or_mb1_mdr_rdr_dp_mb2_lib_bz_fix (JorgeAEP/JorgeEspejel_MasterThesis), a genome-scale metabolic model of an organism or community that the file does not name. It holds 14 reactions and 17 genes.
The model file names no subsystems; reactions are grouped by the subsystem or pathway that their identifiers have in BiGG, VMH, KEGG or MetaCyc, so a group may be only a fragment of its pathway.

- Acetate + ATP ⇌ Diphosphate + Acetyl-adenylate in the cytosol. AADb, encoded by ALHEKM_03283.
- CoA + Acetyl-adenylate ⇌ Acetyl-CoA + AMP in the cytosol. AADa, encoded by ALHEKM_03283.
- Acetaldehyde + CoA + NAD+ ⇌ Acetyl-CoA + H+ + NADH in the cytosol. Acetaldehyde dehydrogenase (acetylating) (EC 1.2.1.10), encoded by ALHEKM_00222.
- Acetyl-CoA + Phosphate ⇌ Acetyl phosphate + CoA in the cytosol. Phosphotransacetylase (EC 2.3.1.8), encoded by ALHEKM_02329 or ALHEKM_04772.
- Lipoamide + Hydroxy ethyl Thiamin diphosphate ⇌ Thiamine diphosphate + S-Acetyldihydrolipoamide in the cytosol. 2-alpha-Hydroxyethylthiamine diphosphate lipoamide, encoded by ALHEKM_02897.
- Acetate + ATP + CoA → Acetyl-CoA + AMP + Diphosphate in the cytosol. Acetyl-CoA synthetase (EC 6.2.1.1), encoded by ALHEKM_00802 or ALHEKM_00872 or ALHEKM_03283 or ALHEKM_05363 or ALHEKM_06732.
- L-Lactaldehyde + NAD+ ⇌ H+ + Methylglyoxal + NADH in the cytosol. Alcohol dehydrogenase (L-lactaldehyde) (EC 1.1.1.21, 1.1.1.6, 1.1.1.78), encoded by ALHEKM_04437.
- Acetol cytosol + H+ + NADPH → (S)-Propane-1,2-diol + NADP+ in the cytosol. Aldose reductase (acetol), no gene assigned.
- Reduced glutathione + D-Lactaldehyde + NAD+ ⇌ H+ + (R)-S-Lactoylglutathione + NADH in the cytosol. D-Lactaldehyde NAD+ oxidoreductase (glutathione-formylating), encoded by ALHEKM_00913 or ALHEKM_04437.
- D-Lactate + NAD+ ⇌ H+ + NADH + Pyruvate in the cytosol. D-lactate dehydrogenase (EC 1.1.1.28), encoded by ALHEKM_06579.
- ATP [cytosol] + H2O [cytosol] + Sodium [cytosol] → ADP [cytosol] + H+ [cytosol] + Sodium [extracellular space] + Phosphate [cytosol]. Sodium transport out via ABC system (EC 3.6.3.15, 3.6.3.7), encoded by ALHEKM_04669.
- H+ + Oxaloacetate → CO2 + Pyruvate in the cytosol. Oxaloacetate decarboxylase (EC 1.1.1.38, 1.1.1.40, 4.1.1.3), encoded by ALHEKM_02543.
- Acetaldehyde + H+ + NADH ⇌ Ethanol + NAD+ in the cytosol. Alcohol dehydrogenase  reverse rxn  acetaldehyde   ethanol (EC 1.1.1.1, 1.1.1.71), encoded by ALHEKM_00913 or ALHEKM_01776.
- Ethanol + NAD+ ⇌ Acetaldehyde + H+ + NADH in the cytosol. Alcohol dehydrogenase (ethanol) (EC 1.1.1.1, 1.1.1.71), encoded by ALHEKM_00571 or ALHEKM_00913 or ALHEKM_03605 or ALHEKM_04437.